One subsystem of Eubacterium_ramulus_ATCC_29099_SEED_model (Waschina/gapseqEval), a genome-scale metabolic model of Eubacterium ramulus ATCC 29099: 3 reactions and 2 genes.
The model file names no subsystems; reactions are grouped by the subsystem or pathway that their identifiers have in BiGG, VMH, KEGG or MetaCyc, so a group may be only a fragment of its pathway.

- H2O + NAD + NH3 <-> NADH + 2 H+ + Hydroxylamine in the cytosol_0. ammonia NAD plus oxidoreductase (EC 1.7.1.10, 1.7.99.1), encoded by fig|1256908.6.peg.2373 or fig|1256908.6.peg.947.
- 6 Cytochrome c3+ + NH3 + 2 H2O -> 6 Cytochrome c2+ + 8 H+ + Nitrite in the cytosol_0. ammonia:ferricytochrome-c oxidoreductase (EC 1.7.2.2), encoded by unknown gene.
- 8 H+ + 6 Reducedferredoxin + Nitrite -> NH3 + 6 Oxidizedferredoxin + 2 H2O in the cytosol_0. Ammonia:ferredoxin oxidoreductase (EC 1.7.7.1), encoded by unknown gene.

Subsystem: Nitrogen metabolism